A KEGG organism pathway
Organism: Buchnera aphidicola Ua (Uroleucon ambrosiae) (Prokaryotes > Bacteria > Enterobacteria > Buchnera)
Projected from a reference pathway through KEGG orthologs, so not all of it need apply to this organism.

## Reaction sequence 1
1) Octanoyl-[acp] => [Lipoyl-carrier protein E2]-N6-octanoyl-L-lysine. Octanoyl-[acp] + Lipoyl-carrier protein E2 <=> [Lipoyl-carrier protein E2]-N6-octanoyl-L-lysine + Acyl-carrier protein (R12427, EC 2.3.1.181). Catalysed by lipoyl(octanoyl) transferase: lipB (BUAMB_250).
2) [Lipoyl-carrier protein E2]-N6-octanoyl-L-lysine => Enzyme N6-(dihydrolipoyl)lysine. [Lipoyl-carrier protein E2]-N6-octanoyl-L-lysine + [Fe-S] cluster scaffold protein carrying a [4Fe-4S]2+ cluster + 2 S-Adenosyl-L-methionine + 2 Reduced [2Fe-2S] ferredoxin + 8 H+ <=> Enzyme N6-(dihydrolipoyl)lysine + [Fe-S] cluster scaffold protein + 2 Hydrogen sulfide + 4 Fe2+ + 2 L-Methionine + 2 5'-Deoxyadenosine + 2 Oxidized [2Fe-2S] ferredoxin (R12423, EC 2.8.1.8). Catalysed by lipoyl synthase: lipA (BUAMB_251).
3) From the substrate of step 1: Octanoyl-[acp] => [Glycine cleavage system H]-N6-octanoyl-L-lysine. Octanoyl-[acp] + Glycine cleavage system H <=> [Glycine cleavage system H]-N6-octanoyl-L-lysine + Acyl-carrier protein (R12428, EC 2.3.1.181). Catalysed by lipoyl(octanoyl) transferase: lipB.
4) [Glycine cleavage system H]-N6-octanoyl-L-lysine => Dihydrolipoylprotein. [Glycine cleavage system H]-N6-octanoyl-L-lysine + [Fe-S] cluster scaffold protein carrying a [4Fe-4S]2+ cluster + 2 S-Adenosyl-L-methionine + 2 Reduced [2Fe-2S] ferredoxin + 8 H+ <=> Dihydrolipoylprotein + [Fe-S] cluster scaffold protein + 2 Hydrogen sulfide + 4 Fe2+ + 2 L-Methionine + 2 5'-Deoxyadenosine + 2 Oxidized [2Fe-2S] ferredoxin (R12424, EC 2.8.1.8). Catalysed by lipoyl synthase: lipA.

## Reaction sequence 2
1) L-Glutamate => gamma-L-Glutamyl-L-cysteine. ATP + L-Glutamate + L-Cysteine <=> ADP + Orthophosphate + gamma-L-Glutamyl-L-cysteine (R00894, EC 6.3.2.2). Catalysed by glutamate---cysteine ligase: gshA (BUAMB_383).
2) gamma-L-Glutamyl-L-cysteine => Glutathione. ATP + gamma-L-Glutamyl-L-cysteine + Glycine <=> ADP + Orthophosphate + Glutathione (R00497, EC 6.3.2.3). Catalysed by glutathione synthase: gshB (BUAMB_522).

## Reaction sequence 3 (genes listed for only part of it)
1) Malonyl-[acyl-carrier protein] => Malonyl-[acp] methyl ester. Reaction R09543. No gene is listed for this step.
2) Malonyl-[acp] methyl ester => 3-Ketoglutaryl-[acp] methyl ester. Malonyl-[acp] methyl ester + Malonyl-[acyl-carrier protein] <=> 3-Ketoglutaryl-[acp] methyl ester + CO2 + Acyl-carrier protein (R10115, EC 2.3.1.41). Catalysed by 3-oxoacyl-[acyl-carrier-protein] synthase I: fabB (BUAMB_087).
3) 3-Ketoglutaryl-[acp] methyl ester => 3-Hydroxyglutaryl-[acp] methyl ester. 3-Ketoglutaryl-[acp] methyl ester + NADPH + H+ <=> 3-Hydroxyglutaryl-[acp] methyl ester + NADP+ (R10116, EC 1.1.1.100). Catalysed by 3-oxoacyl-[acyl-carrier protein] reductase: fabG (BUAMB_330).
4) 3-Hydroxyglutaryl-[acp] methyl ester => Enoylglutaryl-[acp] methyl ester. 3-Hydroxyglutaryl-[acp] methyl ester <=> Enoylglutaryl-[acp] methyl ester + H2O (R10117, EC 4.2.1.59). Catalysed by 3-hydroxyacyl-[acyl-carrier-protein] dehydratase: fabZ (BUAMB_220).
5) Enoylglutaryl-[acp] methyl ester => Glutaryl-[acp] methyl ester. Enoylglutaryl-[acp] methyl ester + NADPH + H+ <=> Glutaryl-[acp] methyl ester + NADP+ (R10118, EC 1.3.1.10). Catalysed by enoyl-[acyl-carrier protein] reductase I: fabI (BUAMB_247).
6) Glutaryl-[acp] methyl ester => 3-Ketopimeloyl-[acp] methyl ester. Glutaryl-[acp] methyl ester + Malonyl-[acyl-carrier protein] <=> 3-Ketopimeloyl-[acp] methyl ester + CO2 + Acyl-carrier protein (R10119, EC 2.3.1.41). Catalysed by 3-oxoacyl-[acyl-carrier-protein] synthase I: fabB.
7) 3-Ketopimeloyl-[acp] methyl ester => 3-Hydroxypimeloyl-[acp] methyl ester. 3-Ketopimeloyl-[acp] methyl ester + NADPH + H+ <=> 3-Hydroxypimeloyl-[acp] methyl ester + NADP+ (R10120, EC 1.1.1.100). Catalysed by 3-oxoacyl-[acyl-carrier protein] reductase: fabG.
8) 3-Hydroxypimeloyl-[acp] methyl ester => Enoylpimeloyl-[acp] methyl ester. 3-Hydroxypimeloyl-[acp] methyl ester <=> Enoylpimeloyl-[acp] methyl ester + H2O (R10121, EC 4.2.1.59). Catalysed by 3-hydroxyacyl-[acyl-carrier-protein] dehydratase: fabZ.
9) Enoylpimeloyl-[acp] methyl ester => Pimeloyl-[acyl-carrier protein] methyl ester. Enoylpimeloyl-[acp] methyl ester + NADPH + H+ <=> Pimeloyl-[acyl-carrier protein] methyl ester + NADP+ (R10122, EC 1.3.1.10). Catalysed by enoyl-[acyl-carrier protein] reductase I: fabI.
10) Pimeloyl-[acyl-carrier protein] methyl ester => Pimeloyl-[acyl-carrier protein]. Pimeloyl-[acyl-carrier protein] methyl ester + H2O <=> Pimeloyl-[acyl-carrier protein] + Methanol (R09725, EC 3.1.1.85). Catalysed by pimeloyl-[acyl-carrier protein] methyl ester esterase: bioH (BUAMB_519).

## Reaction sequence 4 (genes listed for only part of it)
1) GTP => 2,5-Diamino-6-(5-phospho-D-ribosylamino)pyrimidin-4(3H)-one. GTP + 4 H2O <=> Formate + 2,5-Diamino-6-(5-phospho-D-ribosylamino)pyrimidin-4(3H)-one + 2 Orthophosphate (R00425, EC 3.5.4.25). Catalysed by GTP cyclohydrolase II: ribA (BUAMB_253).
2) 2,5-Diamino-6-(5-phospho-D-ribosylamino)pyrimidin-4(3H)-one => 5-Amino-6-(5'-phosphoribosylamino)uracil. 2,5-Diamino-6-(5-phospho-D-ribosylamino)pyrimidin-4(3H)-one + H2O <=> 5-Amino-6-(5'-phosphoribosylamino)uracil + Ammonia (R03459, EC 3.5.4.26). Catalysed by diaminohydroxyphosphoribosylaminopyrimidine deaminase: ribD1 (BUAMB_435).
3) 5-Amino-6-(5'-phosphoribosylamino)uracil => 5-Amino-6-(5'-phospho-D-ribitylamino)uracil. 5-Amino-6-(5'-phospho-D-ribitylamino)uracil + NADP+ <=> 5-Amino-6-(5'-phosphoribosylamino)uracil + NADPH + H+ (R03458, EC 1.1.1.193). Catalysed by 5-amino-6-(5-phosphoribosylamino)uracil reductase: ribD2 (BUAMB_436).
4) 5-Amino-6-(5'-phospho-D-ribitylamino)uracil => 5-Amino-6-(1-D-ribitylamino)uracil. Reaction R07280. No gene is listed for this step.
5) New starting compound: D-Ribulose 5-phosphate => L-3,4-Dihydroxybutan-2-one 4-phosphate. D-Ribulose 5-phosphate <=> L-3,4-Dihydroxybutan-2-one 4-phosphate + Formate (R07281, EC 4.1.99.12). Catalysed by 3,4-dihydroxy 2-butanone 4-phosphate synthase: ribB (BUAMB_055).
6) 5-Amino-6-(1-D-ribitylamino)uracil + L-3,4-Dihydroxybutan-2-one 4-phosphate => 6,7-Dimethyl-8-(D-ribityl)lumazine. 5-Amino-6-(1-D-ribitylamino)uracil + L-3,4-Dihydroxybutan-2-one 4-phosphate <=> 6,7-Dimethyl-8-(D-ribityl)lumazine + 2 H2O + Orthophosphate (R04457, EC 2.5.1.78). Catalysed by 6,7-dimethyl-8-ribityllumazine synthase: ribE (BUAMB_433).
7) 6,7-Dimethyl-8-(D-ribityl)lumazine => Riboflavin. 2 6,7-Dimethyl-8-(D-ribityl)lumazine <=> Riboflavin + 5-Amino-6-(1-D-ribitylamino)uracil (R00066, EC 2.5.1.9). Catalysed by riboflavin synthase: ribC (BUAMB_107).
8) Riboflavin => FMN. Reaction R00549. No gene is listed for this step.
9) FMN => FAD. Reaction R00161. No gene is listed for this step.

## Reaction sequence 5 (genes listed for only part of it)
1) IMP => N6-(1,2-Dicarboxyethyl)-AMP. GTP + IMP + L-Aspartate <=> GDP + Orthophosphate + N6-(1,2-Dicarboxyethyl)-AMP (R01135, EC 6.3.4.4). Catalysed by adenylosuccinate synthase: purA (BUAMB_540).
2) N6-(1,2-Dicarboxyethyl)-AMP => AMP. N6-(1,2-Dicarboxyethyl)-AMP <=> Fumarate + AMP (R01083, EC 4.3.2.2). Catalysed by adenylosuccinate lyase: purB (BUAMB_245).
3) AMP => ADP. ATP + AMP <=> 2 ADP (R00127, EC 2.7.4.3). Catalysed by adenylate kinase: adk (BUAMB_459).
4) ADP => ATP. Reaction R00331. No gene is listed for this step.

## Reaction sequence 6 (genes listed for only part of it)
1) UMP <=> UDP. ATP + UMP <=> ADP + UDP (R00158, EC 2.7.4.22). Catalysed by uridylate kinase: pyrH (BUAMB_215).
2) UDP <=> UTP. Reaction R00156. No gene is listed for this step.
3) UTP => CTP. ATP + UTP + Ammonia <=> ADP + Orthophosphate + CTP (R00571, EC 6.3.4.2). Catalysed by CTP synthase: pyrG (BUAMB_392). Alternatively: ATP + UTP + L-Glutamine + H2O <=> ADP + Orthophosphate + CTP + L-Glutamate (R00573, EC 6.3.4.2). Catalysed by CTP synthase: pyrG.
4) CTP <=> CDP. Reaction R00570. No gene is listed for this step.

## Reaction sequence 7 (genes listed for only part of it)
1) Tetrahydrofolate => 5,10-Methylenetetrahydrofolate. 5,10-Methylenetetrahydrofolate + Glycine + H2O <=> Tetrahydrofolate + L-Serine (R00945, EC 2.1.2.1). Catalysed by glycine hydroxymethyltransferase: glyA (BUAMB_270).
2) 5,10-Methylenetetrahydrofolate <=> 5,10-Methenyltetrahydrofolate. 5,10-Methylenetetrahydrofolate + NADP+ <=> 5,10-Methenyltetrahydrofolate + NADPH (R01220, EC 1.5.1.5). Catalysed by methylenetetrahydrofolate dehydrogenase (NADP+) / methenyltetrahydrofolate cyclohydrolase: folD (BUAMB_461).
3) 5,10-Methenyltetrahydrofolate <=> 10-Formyltetrahydrofolate. 5,10-Methenyltetrahydrofolate + H2O <=> 10-Formyltetrahydrofolate + H+ (R01655, EC 3.5.4.9). Catalysed by methylenetetrahydrofolate dehydrogenase (NADP+) / methenyltetrahydrofolate cyclohydrolase: folD.
4) 10-Formyltetrahydrofolate => Tetrahydrofolate. Reaction R00943. No gene is listed for this step.

## Reaction sequence 8 (genes listed for only part of it)
1) Pimeloyl-[acyl-carrier protein] => 8-Amino-7-oxononanoate. Reaction R10124. No gene is listed for this step.
2) New starting compound: Pimeloyl-CoA => 8-Amino-7-oxononanoate. Reaction R03210. No gene is listed for this step.
3) 8-Amino-7-oxononanoate => 7,8-Diaminononanoate. S-Adenosyl-L-methionine + 8-Amino-7-oxononanoate <=> S-Adenosyl-4-methylthio-2-oxobutanoate + 7,8-Diaminononanoate (R03231, EC 2.6.1.62). Catalysed by adenosylmethionine---8-amino-7-oxononanoate aminotransferase: bioA (BUAMB_273).
4) 7,8-Diaminononanoate => Dethiobiotin. ATP + 7,8-Diaminononanoate + CO2 <=> ADP + Orthophosphate + Dethiobiotin (R03182, EC 6.3.3.3). Catalysed by dethiobiotin synthetase: bioD (BUAMB_271).
5) Dethiobiotin => Biotin. Dethiobiotin + Sulfur donor + 2 S-Adenosyl-L-methionine + 2 e- + 2 H+ <=> Biotin + 2 L-Methionine + 2 5'-Deoxyadenosine (R01078, EC 2.8.1.6). Catalysed by biotin synthase: bioB (BUAMB_272).

## Further reactions
- Uroporphyrinogen III => Precorrin 2. 2 S-Adenosyl-L-methionine + Uroporphyrinogen III <=> 2 S-Adenosyl-L-homocysteine + Precorrin 2 (R03194, EC 2.1.1.107). Catalysed by uroporphyrin-III C-methyltransferase / precorrin-2 dehydrogenase / sirohydrochlorin ferrochelatase: cysG (BUAMB_401).
- Precorrin 2 => Sirohydrochlorin. Precorrin 2 + NAD+ <=> Sirohydrochlorin + NADH + H+ (R03947, EC 1.3.1.76). Catalysed by uroporphyrin-III C-methyltransferase / precorrin-2 dehydrogenase / sirohydrochlorin ferrochelatase: cysG.
- L-Glutamate => L-Glutamyl-tRNA(Glu). tRNA(Glu) + L-Glutamate + ATP <=> L-Glutamyl-tRNA(Glu) + Diphosphate + AMP (R05578, EC 6.1.1.17). Catalysed by glutamyl-tRNA synthetase: gltX (BUAMB_066).
- Porphobilinogen => Hydroxymethylbilane. 4 Porphobilinogen + H2O <=> Hydroxymethylbilane + 4 Ammonia (R00084, EC 2.5.1.61). Catalysed by hydroxymethylbilane synthase: hemC (BUAMB_563).
- Nicotinate D-ribonucleotide => Deamino-NAD+. ATP + Nicotinate D-ribonucleotide <=> Diphosphate + Deamino-NAD+ (R03005, EC 2.7.7.18). Catalysed by nicotinate-nucleotide adenylyltransferase: nadD (BUAMB_421).
- Deamino-NAD+ => NAD+. ATP + Deamino-NAD+ + Ammonia <=> AMP + Diphosphate + NAD+ (R00189, EC 6.3.1.5). Catalysed by NAD+ synthase: nadE (BUAMB_162).
- Sirohydrochlorin => Siroheme. Siroheme + 2 H+ <=> Fe2+ + Sirohydrochlorin (R02864, EC 4.99.1.4). Catalysed by uroporphyrin-III C-methyltransferase / precorrin-2 dehydrogenase / sirohydrochlorin ferrochelatase: cysG.
- Dihydropteroate => Dihydrofolate. ATP + Dihydropteroate + L-Glutamate <=> ADP + Orthophosphate + Dihydrofolate (R02237, EC 6.3.2.12, 6.3.2.17). Catalysed by dihydrofolate synthase / folylpolyglutamate synthase: folC (BUAMB_155).
- Dihydrofolate <=> Tetrahydrofolate. Tetrahydrofolate + NAD+ <=> Dihydrofolate + NADH + H+ (R00936, EC 1.5.1.3). Catalysed by dihydrofolate reductase: folA (BUAMB_131).
- Dihydrofolate <=> Tetrahydrofolate. Tetrahydrofolate + NADP+ <=> Dihydrofolate + NADPH + H+ (R00939, EC 1.5.1.3). Catalysed by dihydrofolate reductase: folA.
- 2-Oxo-3-hydroxy-4-phosphobutanoate <=> O-Phospho-4-hydroxy-L-threonine. O-Phospho-4-hydroxy-L-threonine + 2-Oxoglutarate <=> 2-Oxo-3-hydroxy-4-phosphobutanoate + L-Glutamate (R05085, EC 2.6.1.52). Catalysed by phosphoserine aminotransferase: serC (BUAMB_292).
- Pantetheine 4'-phosphate => Dephospho-CoA. ATP + Pantetheine 4'-phosphate <=> Diphosphate + Dephospho-CoA (R03035, EC 2.7.7.3). Catalysed by pantetheine-phosphate adenylyltransferase: coaD (BUAMB_556).
- L-Glutamine => Carbamoyl phosphate. 2 ATP + L-Glutamine + HCO3- + H2O <=> 2 ADP + Orthophosphate + L-Glutamate + Carbamoyl phosphate (R00575, EC 6.3.5.5). Catalysed by carbamoyl-phosphate synthase large subunit: carB (BUAMB_132); carbamoyl-phosphate synthase small subunit: carA (BUAMB_133).
- Orotate + 5-Phospho-alpha-D-ribose 1-diphosphate => Orotidine 5'-phosphate. Orotidine 5'-phosphate + Diphosphate <=> Orotate + 5-Phospho-alpha-D-ribose 1-diphosphate (R01870, EC 2.4.2.10). Catalysed by orotate phosphoribosyltransferase: pyrE (BUAMB_533).
- Orotidine 5'-phosphate => UMP. Orotidine 5'-phosphate <=> UMP + CO2 (R00965, EC 4.1.1.23). Catalysed by orotidine-5'-phosphate decarboxylase: pyrF (BUAMB_252).
- Dephospho-CoA => CoA. ATP + Dephospho-CoA <=> ADP + CoA (R00130, EC 2.7.1.24). Catalysed by dephospho-CoA kinase: coaE (BUAMB_188).
- 8-Amino-7-(carboxyamino)nonanoate => Dethiobiotin. 8-Amino-7-(carboxyamino)nonanoate + ATP <=> Dethiobiotin + ADP + Orthophosphate (R12934, EC 6.3.3.3). Catalysed by dethiobiotin synthetase: bioD.
- Heme => Heme O. Heme + H2O + trans,trans-Farnesyl diphosphate <=> Heme O + Diphosphate (R07411, EC 2.5.1.141). Catalysed by heme o synthase: cyoE (BUAMB_442).
- NAD+ => NADP+. ATP + NAD+ <=> ADP + NADP+ (R00104, EC 2.7.1.23). Catalysed by NAD+ kinase: nadK (BUAMB_173).
- Dihydrofolate <=> Folate. Dihydrofolate + NAD+ <=> Folate + NADH + H+ (R02235, EC 1.5.1.3). Catalysed by dihydrofolate reductase: folA.
- Folate => Tetrahydrofolate. Tetrahydrofolate + 2 NAD+ <=> Folate + 2 NADH + 2 H+ (R00937, EC 1.5.1.3). Catalysed by dihydrofolate reductase: folA.
- Tetrahydrofolate <=> THF-L-glutamate. ATP + Tetrahydrofolate + L-Glutamate <=> ADP + Orthophosphate + THF-L-glutamate (R00942, EC 6.3.2.17). Catalysed by dihydrofolate synthase / folylpolyglutamate synthase: folC.
- Folate => Tetrahydrofolate. Tetrahydrofolate + 2 NADP+ <=> Folate + 2 NADPH + 2 H+ (R00940, EC 1.5.1.3). Catalysed by dihydrofolate reductase: folA.
- Dihydrofolate <=> Folate. Dihydrofolate + NADP+ <=> Folate + NADPH + H+ (R02236, EC 1.5.1.3). Catalysed by dihydrofolate reductase: folA.
- Enzyme N6-(dihydrolipoyl)lysine <=> Enzyme N6-(lipoyl)lysine. Enzyme N6-(dihydrolipoyl)lysine + NAD+ <=> Enzyme N6-(lipoyl)lysine + NADH + H+ (R07618, EC 1.8.1.4). Catalysed by dihydrolipoyl dehydrogenase: lpdA (BUAMB_192).
- Nicotinate => Nicotinate D-ribonucleotide. Nicotinate D-ribonucleotide + Diphosphate + ADP + Orthophosphate <=> Nicotinate + 5-Phospho-alpha-D-ribose 1-diphosphate + ATP + H2O + H+ (R01724, EC 6.3.4.21). Catalysed by nicotinate phosphoribosyltransferase: pncB (BUAMB_340).
- L-Cysteine => [Enzyme]-S-sulfanylcysteine. [Enzyme]-cysteine + L-Cysteine <=> [Enzyme]-S-sulfanylcysteine + L-Alanine (R07460, EC 2.8.1.7). Catalysed by cysteine desulfurase: iscS (BUAMB_574).
- 7,8-Dihydrobiopterin => Tetrahydrobiopterin. Tetrahydrobiopterin + NADP+ <=> 7,8-Dihydrobiopterin + NADPH + H+ (R11765, EC 1.5.1.3). Catalysed by dihydrofolate reductase: folA.
- THF-polyglutamate <=> THF-polyglutamate. ATP + THF-polyglutamate(n) + L-Glutamate <=> ADP + Orthophosphate + THF-polyglutamate(n+1) (R04241, EC 6.3.2.17). Catalysed by dihydrofolate synthase / folylpolyglutamate synthase: folC.

Name of this pathway: Biosynthesis of cofactors - Buchnera aphidicola Ua (Uroleucon ambrosiae)
KEGG pathway buh01240
Class: Pathway map

## Modules complete in this genome
- Glutathione biosynthesis, glutamate => glutathione (M00118)
- Lipoic acid biosynthesis, plants and bacteria, octanoyl-ACP => dihydrolipoyl-E2/H (M00881)
